Pathway: Metabolic pathways - Roseimicrobium sp. ORNL1 (part 4 of 7)
KEGG pathway roo01100
Organism: Roseimicrobium sp. ORNL1 (Prokaryotes > Bacteria > Verrucomicrobiota > Roseimicrobium)
Derived from the reference map by orthology, which does not show that the pathway is active here.

Adenine ribonucleotide degradation, AMP => Urate (module M00958, partly present):
2. IMP <=> Inosine. IMP + H2O <=> Inosine + Orthophosphate (R01126, EC 3.1.3.5). Catalysed by 5'/3'-nucleotidase: surE (G5S37_07485).
3. From the substrate of step 1: AMP <=> Adenosine. AMP + H2O <=> Adenosine + Orthophosphate (R00183, EC 3.1.3.5). Catalysed by 5'/3'-nucleotidase: surE.
4. Adenosine <=> Inosine. Adenosine + H2O <=> Inosine + Ammonia (R01560, EC 3.5.4.4). Catalysed by purine-nucleoside/S-methyl-5'-thioadenosine phosphorylase / adenosine deaminase: G5S37_17255.
5. Inosine <=> Hypoxanthine. Inosine + Orthophosphate <=> Hypoxanthine + alpha-D-Ribose 1-phosphate (R01863, EC 2.4.2.1). Catalysed by purine-nucleoside/S-methyl-5'-thioadenosine phosphorylase / adenosine deaminase: G5S37_17255.
6. Hypoxanthine <=> Xanthine. Hypoxanthine + NAD+ + H2O <=> Xanthine + NADH + H+ (R01768, EC 1.17.1.4). Catalysed by xanthine dehydrogenase YagS FAD-binding subunit: G5S37_31935; xanthine dehydrogenase YagT iron-sulfur-binding subunit: paoA (G5S37_31930).
7. Xanthine <=> Urate. Xanthine + NAD+ + H2O <=> Urate + NADH + H+ (R02103, EC 1.17.1.4). Catalysed by xanthine dehydrogenase YagS FAD-binding subunit: G5S37_31935; xanthine dehydrogenase YagT iron-sulfur-binding subunit: paoA.

Shikimate pathway, phosphoenolpyruvate + erythrose-4P => chorismate (module M00022, partly present):
1. Phosphoenolpyruvate + D-Erythrose 4-phosphate <=> 2-Dehydro-3-deoxy-D-arabino-heptonate 7-phosphate. Phosphoenolpyruvate + D-Erythrose 4-phosphate + H2O <=> 2-Dehydro-3-deoxy-D-arabino-heptonate 7-phosphate + Orthophosphate (R01826, EC 2.5.1.54). Catalysed by 3-deoxy-7-phosphoheptulonate synthase: G5S37_02870, G5S37_25660.
2. 2-Dehydro-3-deoxy-D-arabino-heptonate 7-phosphate <=> 3-Dehydroquinate. 2-Dehydro-3-deoxy-D-arabino-heptonate 7-phosphate <=> 3-Dehydroquinate + Orthophosphate (R03083, EC 4.2.3.4). Catalysed by 3-dehydroquinate synthase: aroB (G5S37_08135), G5S37_22510.
3. 3-Dehydroquinate <=> 3-Dehydroshikimate. 3-Dehydroquinate <=> 3-Dehydroshikimate + H2O (R03084, EC 4.2.1.10). Catalysed by 3-dehydroquinate dehydratase I: G5S37_24275.
4. 3-Dehydroshikimate <=> Shikimate. Reaction R02413. No gene is listed for this step.
5. Shikimate <=> Shikimate 3-phosphate. Reaction R02412. No gene is listed for this step.
6. Shikimate 3-phosphate <=> 5-O-(1-Carboxyvinyl)-3-phosphoshikimate. Phosphoenolpyruvate + Shikimate 3-phosphate <=> Orthophosphate + 5-O-(1-Carboxyvinyl)-3-phosphoshikimate (R03460, EC 2.5.1.19). Catalysed by 3-phosphoshikimate 1-carboxyvinyltransferase: aroA (G5S37_19965).
7. 5-O-(1-Carboxyvinyl)-3-phosphoshikimate <=> Chorismate. 5-O-(1-Carboxyvinyl)-3-phosphoshikimate <=> Chorismate + Orthophosphate (R01714, EC 4.2.3.5). Catalysed by chorismate synthase: aroC (G5S37_30555).

NAD biosynthesis, aspartate => quinolinate => NAD (module M00115, partly present):
1. L-Aspartate <=> Iminoaspartate. L-Aspartate + Oxygen <=> Iminoaspartate + Hydrogen peroxide (R00481, EC 1.4.3.16). Catalysed by L-aspartate oxidase: nadB (G5S37_29940).
2. Iminoaspartate <=> Quinolinate. Quinolinate + 2 H2O + Orthophosphate <=> Iminoaspartate + Glycerone phosphate (R04292, EC 2.5.1.72). Catalysed by quinolinate synthase: nadA (G5S37_09165).
3. Quinolinate <=> Nicotinate D-ribonucleotide. Nicotinate D-ribonucleotide + Diphosphate + CO2 <=> Quinolinate + 5-Phospho-alpha-D-ribose 1-diphosphate (R03348, EC 2.4.2.19). Catalysed by nicotinate-nucleotide pyrophosphorylase (carboxylating): nadC (G5S37_25370).
4. Nicotinate D-ribonucleotide <=> Deamino-NAD+. ATP + Nicotinate D-ribonucleotide <=> Diphosphate + Deamino-NAD+ (R03005, EC 2.7.7.1). Catalysed by HTH-type transcriptional regulator, transcriptional repressor of NAD biosynthesis genes: G5S37_19080.
5. Deamino-NAD+ <=> NAD+. ATP + Deamino-NAD+ + L-Glutamine + H2O <=> AMP + Diphosphate + NAD+ + L-Glutamate (R00257, EC 6.3.5.1). Catalysed by NAD+ synthase (glutamine-hydrolysing): G5S37_04570.

Trehalose biosynthesis, D-glucose-1P => trehalose (module M00565, partly present):
1. D-Glucose 1-phosphate <=> ADP-glucose. Reaction R00948 (G5S37_22395), as in step 3 of module M00854.
2. ADP-glucose <=> Amylose. Reaction R02421. No gene is listed for this step.
3. Amylose <=> Starch. Reaction R02110 (glgB), as in step 5 of module M00854.
4. Starch <=> Maltodextrin. Starch + n H2O <=> (n+1) Maltodextrin (R11261, EC 3.2.1.68). Catalysed by isoamylase: glgX (G5S37_06790), glgX (G5S37_12525), glgX (G5S37_25005).
5. Maltodextrin <=> 1-alpha-D-[(1->4)-alpha-D-Glucosyl](n-1)-alpha-D-glucopyranoside (R01824, EC 5.4.99.15). Catalysed by (1->4)-alpha-D-glucan 1-alpha-D-glucosylmutase: treY (G5S37_26255).
6. 1-alpha-D-[(1->4)-alpha-D-Glucosyl](n-1)-alpha-D-glucopyranoside <=> alpha,alpha-Trehalose. 1-alpha-D-[(1->4)-alpha-D-Glucosyl](n-1)-alpha-D-glucopyranoside + H2O <=> alpha,alpha-Trehalose + Maltodextrin (R11256, EC 3.2.1.141). Catalysed by maltooligosyltrehalose trehalohydrolase: treZ (G5S37_02390).

Pyrimidine deoxyribonucleotide biosynthesis, UDP => dTTP (module M00938, partly present):
1. UDP <=> dUDP. Reaction R02018 (G5S37_19410, G5S37_19405), as in step 7 of module M00053.
2. dUDP <=> dUTP. Reaction R02331 (ndk), as in step 8 of module M00053.
3. dUTP <=> dUMP. Reaction R02100. No gene is listed for this step.
4. dUMP <=> dTMP. dUMP + 5,10-Methylenetetrahydrofolate <=> Dihydrofolate + dTMP (R02101, EC 2.1.1.45). Catalysed by thymidylate synthase: G5S37_08025.
5. dTMP <=> dTDP. ATP + dTMP <=> ADP + dTDP (R02094, EC 2.7.4.9). Catalysed by dTMP kinase: G5S37_30155.
6. dTDP <=> dTTP. ATP + dTDP <=> ADP + dTTP (R02093, EC 2.7.4.6). Catalysed by nucleoside-diphosphate kinase: ndk.

Pantothenate biosynthesis, valine/L-aspartate => pantothenate (module M00119, partly present):
1. L-Valine <=> 3-Methyl-2-oxobutanoic acid. Reaction R01214 (G5S37_05860, ilvE), as in step 5 of module M00019.
2. 3-Methyl-2-oxobutanoic acid <=> 2-Dehydropantoate. 5,10-Methylenetetrahydrofolate + 3-Methyl-2-oxobutanoic acid + H2O <=> Tetrahydrofolate + 2-Dehydropantoate (R01226, EC 2.1.2.11). Catalysed by 3-methyl-2-oxobutanoate hydroxymethyltransferase: panB (G5S37_18760).
3. 2-Dehydropantoate <=> (R)-Pantoate. Reaction R02472. No gene is listed for this step.
4. New starting compound: L-Aspartate <=> beta-Alanine. L-Aspartate <=> beta-Alanine + CO2 (R00489, EC 4.1.1.11). Catalysed by aspartate 1-decarboxylase: G5S37_14135.
5. (R)-Pantoate + beta-Alanine <=> Pantothenate. ATP + (R)-Pantoate + beta-Alanine <=> AMP + Diphosphate + Pantothenate (R02473, EC 6.3.2.1). Catalysed by pantoate--beta-alanine ligase: G5S37_30490.

Pyridoxal phosphate biosynthesis, erythrose-4P => pyridoxal-P (module M00124, partly present):
1. D-Erythrose 4-phosphate <=> 4-Phospho-D-erythronate. Reaction R01825. No gene is listed for this step.
2. 4-Phospho-D-erythronate <=> 2-Oxo-3-hydroxy-4-phosphobutanoate. Reaction R04210. No gene is listed for this step.
3. 2-Oxo-3-hydroxy-4-phosphobutanoate <=> O-Phospho-4-hydroxy-L-threonine. Reaction R05085. No gene is listed for this step.
4. O-Phospho-4-hydroxy-L-threonine <=> 2-Amino-3-oxo-4-phosphonooxybutyrate. O-Phospho-4-hydroxy-L-threonine + NAD+ <=> 2-Amino-3-oxo-4-phosphonooxybutyrate + NADH + H+ (R05681, EC 1.1.1.262). Catalysed by 4-hydroxythreonine-4-phosphate dehydrogenase: pdxA (G5S37_04810).
5. 2-Amino-3-oxo-4-phosphonooxybutyrate <=> 3-Amino-2-oxopropyl phosphate. 2-Amino-3-oxo-4-phosphonooxybutyrate <=> 3-Amino-2-oxopropyl phosphate + CO2 (R07406, EC 1.1.1.262). Catalysed by 4-hydroxythreonine-4-phosphate dehydrogenase: pdxA.
6. 3-Amino-2-oxopropyl phosphate <=> Pyridoxine phosphate. 3-Amino-2-oxopropyl phosphate + 1-Deoxy-D-xylulose 5-phosphate <=> Pyridoxine phosphate + Orthophosphate + 2 H2O (R05838, EC 2.6.99.2). Catalysed by pyridoxine 5-phosphate synthase: G5S37_06285.
7. Pyridoxine phosphate <=> Pyridoxal phosphate. Pyridoxine phosphate + Oxygen <=> Hydrogen peroxide + Pyridoxal phosphate (R00278, EC 1.4.3.5). Catalysed by pyridoxamine 5'-phosphate oxidase: pdxH (G5S37_07025).

Galacturonate degradation, bacteria, galacturonate => pyruvate + glyceraldehyde-3P (module M00631, partly present):
1. D-Galacturonate <=> D-Tagaturonate (R01983, EC 5.3.1.12). Catalysed by glucuronate isomerase: uxaC (G5S37_13895).
2. D-Tagaturonate <=> D-Altronate. Reaction R02555. No gene is listed for this step.
3. D-Altronate <=> 2-Dehydro-3-deoxy-D-gluconate. D-Altronate <=> 2-Dehydro-3-deoxy-D-gluconate + H2O (R01540, EC 4.2.1.7). Catalysed by altronate hydrolase: G5S37_01700.
4. 2-Dehydro-3-deoxy-D-gluconate <=> 2-Dehydro-3-deoxy-6-phospho-D-gluconate. ATP + 2-Dehydro-3-deoxy-D-gluconate <=> ADP + 2-Dehydro-3-deoxy-6-phospho-D-gluconate (R01541, EC 2.7.1.45). Catalysed by 2-dehydro-3-deoxygluconokinase: G5S37_17110, G5S37_32050.
5. 2-Dehydro-3-deoxy-6-phospho-D-gluconate <=> Pyruvate + D-Glyceraldehyde 3-phosphate. 2-Dehydro-3-deoxy-6-phospho-D-gluconate <=> D-Glyceraldehyde 3-phosphate + Pyruvate (R05605, EC 4.1.2.14). Catalysed by 2-dehydro-3-deoxyphosphogluconate aldolase / (4S)-4-hydroxy-2-oxoglutarate aldolase: eda (G5S37_07335), eda (G5S37_17105).

Guanine ribonucleotide degradation, GMP => Urate (module M00959, partly present):
1. GMP <=> Guanosine. GMP + H2O <=> Guanosine + Orthophosphate (R01227, EC 3.1.3.5). Catalysed by 5'/3'-nucleotidase: surE.
2. Guanosine <=> Guanine. Guanosine + Orthophosphate <=> Guanine + alpha-D-Ribose 1-phosphate (R02147, EC 2.4.2.1). Catalysed by purine-nucleoside/S-methyl-5'-thioadenosine phosphorylase / adenosine deaminase: G5S37_17255.
3. Guanine <=> Xanthine. Guanine + H2O <=> Xanthine + Ammonia (R01676, EC 3.5.4.3). Catalysed by guanine deaminase: G5S37_01325.
4. Xanthine <=> Urate. Reaction R02103 (G5S37_31935, paoA), as in step 7 of module M00958.

C10-C20 isoprenoid biosynthesis, bacteria (module M00364, partly present):
1. Dimethylallyl diphosphate + Isopentenyl diphosphate <=> Geranyl diphosphate. Dimethylallyl diphosphate + Isopentenyl diphosphate <=> Diphosphate + Geranyl diphosphate (R01658, EC 2.5.1.1). Catalysed by geranylgeranyl diphosphate synthase, type II: G5S37_29990.
2. Geranyl diphosphate + Isopentenyl diphosphate <=> trans,trans-Farnesyl diphosphate. Geranyl diphosphate + Isopentenyl diphosphate <=> Diphosphate + trans,trans-Farnesyl diphosphate (R02003, EC 2.5.1.10). Catalysed by geranylgeranyl diphosphate synthase, type II: G5S37_29990.
3. trans,trans-Farnesyl diphosphate + Isopentenyl diphosphate <=> Geranylgeranyl diphosphate. trans,trans-Farnesyl diphosphate + Isopentenyl diphosphate <=> Diphosphate + Geranylgeranyl diphosphate (R02061, EC 2.5.1.29). Catalysed by geranylgeranyl diphosphate synthase, type II: G5S37_29990.

CMP-KDO biosynthesis, ribulose-5P => CMP-KDO (module M00063, partly present):
1. D-Ribulose 5-phosphate <=> D-Arabinose 5-phosphate. D-Arabinose 5-phosphate <=> D-Ribulose 5-phosphate (R01530, EC 5.3.1.13). Catalysed by arabinose-5-phosphate isomerase: G5S37_16000.
2. D-Arabinose 5-phosphate <=> 3-Deoxy-D-manno-octulosonate 8-phosphate. 3-Deoxy-D-manno-octulosonate 8-phosphate + Orthophosphate <=> Phosphoenolpyruvate + D-Arabinose 5-phosphate + H2O (R03254, EC 2.5.1.55). Catalysed by 2-dehydro-3-deoxyphosphooctonate aldolase (KDO 8-P synthase): kdsA (G5S37_11110).
3. 3-Deoxy-D-manno-octulosonate 8-phosphate <=> 3-Deoxy-D-manno-octulosonate. Reaction R03350. No gene is listed for this step.
4. 3-Deoxy-D-manno-octulosonate <=> CMP-3-deoxy-D-manno-octulosonate. CTP + 3-Deoxy-D-manno-octulosonate <=> Diphosphate + CMP-3-deoxy-D-manno-octulosonate (R03351, EC 2.7.7.38). Catalysed by 3-deoxy-manno-octulosonate cytidylyltransferase (CMP-KDO synthetase): kdsB (G5S37_15230).

ADP-LDmanHep biosynthesis, sedoheptulose-7P => ADP-LDmanHep (module M00064, partly present):
1. Sedoheptulose 7-phosphate <=> D-glycero-beta-D-manno-Heptose 7-phosphate (R05645, EC 5.3.1.28). Catalysed by D-sedoheptulose 7-phosphate isomerase: G5S37_00870, G5S37_15145, G5S37_25650.
2. D-glycero-beta-D-manno-Heptose 7-phosphate <=> D-glycero-beta-D-manno-Heptose 1,7-bisphosphate. Reaction R05646. No gene is listed for this step.
3. D-glycero-beta-D-manno-Heptose 1,7-bisphosphate <=> D-glycero-beta-D-manno-Heptose 1-phosphate. D-glycero-beta-D-manno-Heptose 1,7-bisphosphate + H2O <=> D-glycero-beta-D-manno-Heptose 1-phosphate + Orthophosphate (R05647, EC 3.1.3.82). Catalysed by D-glycero-D-manno-heptose 1,7-bisphosphate phosphatase: G5S37_00875, G5S37_28080.
4. D-glycero-beta-D-manno-Heptose 1-phosphate <=> ADP-D-glycero-beta-D-manno-heptose. Reaction R05644. No gene is listed for this step.
5. ADP-D-glycero-beta-D-manno-heptose <=> ADP-L-glycero-beta-D-manno-heptose (R05176, EC 5.1.3.20). Catalysed by ADP-L-glycero-D-manno-heptose 6-epimerase: rfaD (G5S37_11385).

C1-unit interconversion, prokaryotes (module M00140, partly present):
1. Tetrahydrofolate <=> 5,10-Methylenetetrahydrofolate. Reaction R00945 (G5S37_03050, G5S37_21940), as in step 1 of module M00346.
2. 5,10-Methylenetetrahydrofolate <=> 5,10-Methenyltetrahydrofolate. 5,10-Methylenetetrahydrofolate + NADP+ <=> 5,10-Methenyltetrahydrofolate + NADPH (R01220, EC 1.5.1.5). Catalysed by methylenetetrahydrofolate dehydrogenase (NADP+) / methenyltetrahydrofolate cyclohydrolase: folD (G5S37_26515).
3. 5,10-Methenyltetrahydrofolate <=> 10-Formyltetrahydrofolate. 5,10-Methenyltetrahydrofolate + H2O <=> 10-Formyltetrahydrofolate + H+ (R01655, EC 3.5.4.9). Catalysed by methylenetetrahydrofolate dehydrogenase (NADP+) / methenyltetrahydrofolate cyclohydrolase: folD.
4. 10-Formyltetrahydrofolate <=> Tetrahydrofolate. Reaction R00943. No gene is listed for this step.

Coenzyme A biosynthesis, pantothenate => CoA (module M00120, partly present):
1. Pantothenate <=> D-4'-Phosphopantothenate. ATP + Pantothenate <=> ADP + D-4'-Phosphopantothenate (R03018, EC 2.7.1.33). Catalysed by type III pantothenate kinase: G5S37_30850.
2. D-4'-Phosphopantothenate <=> (R)-4'-Phosphopantothenoyl-L-cysteine. Reaction R04230 or R04231. No gene is listed for this step.
3. (R)-4'-Phosphopantothenoyl-L-cysteine <=> Pantetheine 4'-phosphate. Reaction R03269. No gene is listed for this step.
4. Pantetheine 4'-phosphate <=> Dephospho-CoA. ATP + Pantetheine 4'-phosphate <=> Diphosphate + Dephospho-CoA (R03035, EC 2.7.7.3). Catalysed by pantetheine-phosphate adenylyltransferase: coaD (G5S37_17710).
5. Dephospho-CoA <=> CoA. ATP + Dephospho-CoA <=> ADP + CoA (R00130, EC 2.7.1.24). Catalysed by dephospho-CoA kinase: G5S37_24240.

Isoleucine biosynthesis, pyruvate => 2-oxobutanoate (module M00535, partly present):
1. Pyruvate <=> (R)-2-Methylmalate. Reaction R07399. No gene is listed for this step.
2. (R)-2-Methylmalate <=> 2-Methylmaleate. (R)-2-Methylmalate <=> 2-Methylmaleate + H2O (R03896, EC 4.2.1.35). Catalysed by 3-isopropylmalate/(R)-2-methylmalate dehydratase large subunit: leuC; 3-isopropylmalate/(R)-2-methylmalate dehydratase small subunit: leuD.
3. 2-Methylmaleate <=> D-erythro-3-Methylmalate. 2-Methylmaleate + H2O <=> D-erythro-3-Methylmalate (R03898, EC 4.2.1.35). Catalysed by 3-isopropylmalate/(R)-2-methylmalate dehydratase large subunit: leuC; 3-isopropylmalate/(R)-2-methylmalate dehydratase small subunit: leuD.
4. D-erythro-3-Methylmalate <=> 2-Oxobutanoate. 2-Oxobutanoate + CO2 + NADH + H+ <=> D-erythro-3-Methylmalate + NAD+ (R00994, EC 1.1.1.85). Catalysed by 3-isopropylmalate dehydrogenase: leuB.

Galactose degradation, Leloir pathway, galactose => alpha-D-glucose-1P (module M00632, partly present):
1. D-Galactose <=> alpha-D-Galactose (R10619, EC 5.1.3.3). Catalysed by aldose 1-epimerase: G5S37_16245.
2. alpha-D-Galactose <=> alpha-D-Galactose 1-phosphate. Reaction R01092. No gene is listed for this step.
3. alpha-D-Galactose 1-phosphate + UDP-glucose <=> UDP-alpha-D-galactose + D-Glucose 1-phosphate. UDP-glucose + alpha-D-Galactose 1-phosphate <=> D-Glucose 1-phosphate + UDP-alpha-D-galactose (R00955, EC 2.7.7.12). Catalysed by UDPglucose--hexose-1-phosphate uridylyltransferase: galT (G5S37_16565).
4. UDP-alpha-D-galactose <=> UDP-glucose. UDP-glucose <=> UDP-alpha-D-galactose (R00291, EC 5.1.3.2). Catalysed by UDP-glucose 4-epimerase: G5S37_00840, G5S37_19900, galE (G5S37_21290).

Lipoic acid biosynthesis, plants and bacteria, octanoyl-ACP => dihydrolipoyl-E2/H (module M00881, partly present):
1. Octanoyl-[acp] <=> [Lipoyl-carrier protein E2]-N6-octanoyl-L-lysine. Reaction R12427. No gene is listed for this step.
2. [Lipoyl-carrier protein E2]-N6-octanoyl-L-lysine <=> Enzyme N6-(dihydrolipoyl)lysine. [Lipoyl-carrier protein E2]-N6-octanoyl-L-lysine + [Fe-S] cluster scaffold protein carrying a [4Fe-4S]2+ cluster + 2 S-Adenosyl-L-methionine + 2 Reduced [2Fe-2S] ferredoxin + 8 H+ <=> Enzyme N6-(dihydrolipoyl)lysine + [Fe-S] cluster scaffold protein + 2 Hydrogen sulfide + 4 Fe2+ + 2 L-Methionine + 2 5'-Deoxyadenosine + 2 Oxidized [2Fe-2S] ferredoxin (R12423, EC 2.8.1.8). Catalysed by lipoyl synthase: lipA (G5S37_12005).
3. From the substrate of step 1: Octanoyl-[acp] <=> [Glycine cleavage system H]-N6-octanoyl-L-lysine. Octanoyl-[acp] + Glycine cleavage system H <=> [Glycine cleavage system H]-N6-octanoyl-L-lysine + Acyl-carrier protein (R12428, EC 2.3.1.181). Catalysed by lipoyl(octanoyl) transferase: G5S37_09520.
4. [Glycine cleavage system H]-N6-octanoyl-L-lysine <=> Dihydrolipoylprotein. [Glycine cleavage system H]-N6-octanoyl-L-lysine + [Fe-S] cluster scaffold protein carrying a [4Fe-4S]2+ cluster + 2 S-Adenosyl-L-methionine + 2 Reduced [2Fe-2S] ferredoxin + 8 H+ <=> Dihydrolipoylprotein + [Fe-S] cluster scaffold protein + 2 Hydrogen sulfide + 4 Fe2+ + 2 L-Methionine + 2 5'-Deoxyadenosine + 2 Oxidized [2Fe-2S] ferredoxin (R12424, EC 2.8.1.8). Catalysed by lipoyl synthase: lipA.

Betaine degradation, bacteria, betaine => pyruvate (module M00975, partly present):
1. Betaine <=> N,N-Dimethylglycine. Reaction R13016. No gene is listed for this step.
2. N,N-Dimethylglycine <=> Sarcosine. Reaction R01564 or R01565 or R13028. No gene is listed for this step.
3. Sarcosine <=> Glycine. Sarcosine + H2O + Oxygen <=> Glycine + Formaldehyde + Hydrogen peroxide (R00610, EC 1.5.3.1). Catalysed by sarcosine oxidase: solA (G5S37_26510).
4. Glycine <=> L-Serine. Reaction R00945 (G5S37_03050, G5S37_21940), as in step 1 of module M00346.
5. L-Serine <=> Pyruvate. L-Serine <=> Pyruvate + Ammonia (R00220, EC 4.3.1.19). Catalysed by threonine dehydratase: G5S37_06080.

Thiamine salvage pathway, HMP/HET => TMP (module M00899, partly present):
1. 5-(2-Hydroxyethyl)-4-methylthiazole <=> 4-Methyl-5-(2-phosphooxyethyl)thiazole. Reaction R04448. No gene is listed for this step.
2. New starting compound: 4-Amino-5-hydroxymethyl-2-methylpyrimidine <=> 4-Amino-2-methyl-5-(phosphooxymethyl)pyrimidine. ATP + 4-Amino-5-hydroxymethyl-2-methylpyrimidine <=> ADP + 4-Amino-2-methyl-5-(phosphooxymethyl)pyrimidine (R03471, EC 2.7.1.49). Catalysed by hydroxymethylpyrimidine/phosphomethylpyrimidine kinase: thiD.
3. 4-Amino-2-methyl-5-(phosphooxymethyl)pyrimidine <=> 4-Amino-5-hydroxymethyl-2-methylpyrimidine diphosphate. Reaction R04509 (thiD), as in step 7 of module M00127.
4. 4-Amino-5-hydroxymethyl-2-methylpyrimidine diphosphate + 4-Methyl-5-(2-phosphooxyethyl)thiazole <=> Thiamin monophosphate. 4-Amino-5-hydroxymethyl-2-methylpyrimidine diphosphate + 4-Methyl-5-(2-phosphooxyethyl)thiazole <=> Diphosphate + Thiamin monophosphate (R03223, EC 2.5.1.3). Catalysed by thiamine-phosphate pyrophosphorylase: thiE.

GDP-DDmanHep biosynthesis, sedoheptulose-7P => GDP-DDmanHep (module M01028, partly present):
1. Sedoheptulose 7-phosphate <=> D-glycero-alpha-D-manno-Heptose 7-phosphate (R09769, EC 5.3.1.28). Catalysed by D-sedoheptulose 7-phosphate isomerase: G5S37_00870, G5S37_15145, G5S37_25650.
2. D-glycero-alpha-D-manno-Heptose 7-phosphate <=> D-glycero-alpha-D-manno-Heptose 1,7-bisphosphate. D-glycero-alpha-D-manno-Heptose 7-phosphate + ATP <=> D-glycero-alpha-D-manno-Heptose 1,7-bisphosphate + ADP (R09770, EC 2.7.1.168). Catalysed by D-glycero-alpha-D-manno-heptose-7-phosphate kinase: G5S37_00860.
3. D-glycero-alpha-D-manno-Heptose 1,7-bisphosphate <=> D-glycero-alpha-D-manno-Heptose 1-phosphate. D-glycero-alpha-D-manno-Heptose 1,7-bisphosphate + H2O <=> D-glycero-alpha-D-manno-Heptose 1-phosphate + Orthophosphate (R09771, EC 3.1.3.83). Catalysed by D-glycero-D-manno-heptose 1,7-bisphosphate phosphatase: G5S37_00875, G5S37_28080.
4. D-glycero-alpha-D-manno-Heptose 1-phosphate <=> GDP-D-glycero-alpha-D-manno-heptose. Reaction R09772. No gene is listed for this step.

CDP-Tyv biosynthesis, Glc-1P => CDP-Par => CDP-Tyv (module M01029, partly present):
1. D-Glucose 1-phosphate <=> CDP-glucose. CTP + D-Glucose 1-phosphate <=> Diphosphate + CDP-glucose (R00956, EC 2.7.7.33). Catalysed by glucose-1-phosphate cytidylyltransferase: rfbF (G5S37_19875).
2. CDP-glucose <=> CDP-4-dehydro-6-deoxy-D-glucose. CDP-glucose <=> CDP-4-dehydro-6-deoxy-D-glucose + H2O (R02426, EC 4.2.1.45). Catalysed by CDP-glucose 4,6-dehydratase: rfbG (G5S37_19880).
3. CDP-4-dehydro-6-deoxy-D-glucose <=> CDP-4-dehydro-3,6-dideoxy-D-glucose. Reaction R03391 or R03392. No gene is listed for this step.
4. CDP-4-dehydro-3,6-dideoxy-D-glucose <=> CDP-3,6-dideoxy-D-glucose. Reaction R04265. No gene is listed for this step.
5. CDP-3,6-dideoxy-D-glucose <=> CDP-3,6-dideoxy-D-mannose (R04266, EC 5.1.3.10). Catalysed by CDP-paratose 2-epimerase: G5S37_01135, G5S37_26580.

GDP-D-Rha4N biosynthesis, Fru-6P => GDP-D-Rha4N (module M01006, partly present):
1. D-Fructose 6-phosphate <=> D-Mannose 6-phosphate. D-Mannose 6-phosphate <=> D-Fructose 6-phosphate (R00772, EC 5.3.1.8). Catalysed by mannose-6-phosphate isomerase: G5S37_06750.
2. D-Mannose 6-phosphate <=> D-Mannose 1-phosphate. Reaction R01818. No gene is listed for this step.
3. D-Mannose 1-phosphate <=> GDP-mannose. GTP + D-Mannose 1-phosphate <=> Diphosphate + GDP-mannose (R00885, EC 2.7.7.13). Catalysed by mannose-1-phosphate guanylyltransferase: G5S37_26500; mannose-1-phosphate guanylyltransferase: G5S37_28395.
4. GDP-mannose <=> GDP-4-dehydro-6-deoxy-D-mannose. Reaction R00888 (G5S37_15965, gmd), as in step 1 of module M01016.
5. GDP-4-dehydro-6-deoxy-D-mannose <=> GDP-4-amino-4,6-dideoxy-alpha-D-mannose. Reaction R10460. No gene is listed for this step.

Methionine degradation (module M00035, partly present):
1. L-Methionine <=> S-Adenosyl-L-methionine. Orthophosphate + Diphosphate + S-Adenosyl-L-methionine <=> ATP + L-Methionine + H2O (R00177, EC 2.5.1.6). Catalysed by S-adenosylmethionine synthetase: G5S37_25030.
2. S-Adenosyl-L-methionine <=> S-Adenosyl-L-homocysteine. Reaction R04858. No gene is listed for this step.
3. S-Adenosyl-L-homocysteine <=> L-Homocysteine. S-Adenosyl-L-homocysteine + H2O <=> Adenosine + L-Homocysteine (R00192, EC 3.13.2.1). Catalysed by adenosylhomocysteinase: G5S37_25045.
4. L-Serine + L-Homocysteine <=> L-Cystathionine. Reaction R01290. No gene is listed for this step.

Polyamine biosynthesis, arginine => agmatine => putrescine => spermidine (module M00133, partly present):
1. L-Arginine <=> Agmatine. L-Arginine <=> Agmatine + CO2 (R00566, EC 4.1.1.19). Catalysed by arginine decarboxylase: speA (G5S37_13985).
2. Agmatine <=> Putrescine. Reaction R01157. No gene is listed for this step.
3. New starting compound: S-Adenosyl-L-methionine <=> S-Adenosylmethioninamine. Reaction R00178. No gene is listed for this step.
4. S-Adenosylmethioninamine + Putrescine <=> Spermidine. S-Adenosylmethioninamine + Putrescine <=> 5'-Methylthioadenosine + Spermidine (R01920, EC 2.5.1.16). Catalysed by spermidine synthase: G5S37_14255.

GABA biosynthesis, eukaryotes, putrescine => GABA (module M00135, partly present):
1. Putrescine <=> N-Acetylputrescine. Reaction R01156. No gene is listed for this step.
2. N-Acetylputrescine <=> N4-Acetylaminobutanal. N-Acetylputrescine + H2O + Oxygen <=> N4-Acetylaminobutanal + Ammonia + Hydrogen peroxide (R04025, EC 1.4.3.4). Catalysed by monoamine oxidase: G5S37_23785.
3. N4-Acetylaminobutanal <=> 4-Acetamidobutanoate. N4-Acetylaminobutanal + NAD+ + H2O <=> 4-Acetamidobutanoate + NADH + H+ (R05050, EC 1.2.1.3). Catalysed by aldehyde dehydrogenase (NAD+): G5S37_15645.
4. 4-Acetamidobutanoate <=> 4-Aminobutanoate. Reaction R01987. No gene is listed for this step.

Acylglycerol degradation (module M00098, partly present):
1. Triacylglycerol <=> 1,2-Diacyl-sn-glycerol. Triacylglycerol + H2O <=> 1,2-Diacyl-sn-glycerol + Fatty acid (R02250, EC 3.1.1.3). Catalysed by triacylglycerol lipase: G5S37_23185.
2. 1,2-Diacyl-sn-glycerol <=> 1-Acylglycerol. 1,2-Diacyl-sn-glycerol + H2O <=> 1-Acylglycerol + Fatty acid (R02687, EC 3.1.1.3). Catalysed by triacylglycerol lipase: G5S37_23185.
3. 1-Acylglycerol <=> Glycerol. Reaction R01351. No gene is listed for this step.

Assimilatory nitrate reduction, nitrate => ammonia (module M00531, partly present):
1. Nitrate <=> Nitrite. Nitrite + Acceptor + H2O <=> Nitrate + Reduced acceptor (R00798, EC 1.7.99.-). Catalysed by nitrate reductase (cytochrome): G5S37_23655; nitrate reductase (cytochrome), electron transfer subunit: G5S37_23660.
2. Nitrite <=> Ammonia. Ammonia + 2 H2O + 6 Oxidized ferredoxin <=> Nitrite + 6 Reduced ferredoxin + 6 H+ (R00790, EC 1.7.7.1). Catalysed by ferredoxin-nitrite reductase: G5S37_05315.

Glycogen degradation, glycogen => glucose-6P (module M00855, partly present):
1. Starch <=> D-Glucose 1-phosphate. Starch + Orthophosphate <=> Amylose + D-Glucose 1-phosphate (R02111, EC 2.4.1.1). Catalysed by glycogen phosphorylase: G5S37_09780; 4-alpha-glucanotransferase: malQ (G5S37_01830), G5S37_17520.
2. D-Glucose 1-phosphate <=> D-Glucose 6-phosphate (R08639, EC 5.4.2.2). Catalysed by phosphoglucomutase: G5S37_19280.

UDP-L-FucNAc biosynthesis, UDP-GlcNAc => UDP-L-FucNAc (module M00923, partly present):
1. UDP-N-acetyl-alpha-D-glucosamine <=> UDP-2-acetamido-2,6-dideoxy-beta-L-arabino-hexos-4-ulose. UDP-N-acetyl-alpha-D-glucosamine <=> UDP-2-acetamido-2,6-dideoxy-beta-L-arabino-hexos-4-ulose + H2O (R09697, EC 4.2.1.115). Catalysed by UDP-N-acetylglucosamine 4,6-dehydratase: G5S37_11410.
2. UDP-2-acetamido-2,6-dideoxy-beta-L-arabino-hexos-4-ulose <=> UDP-2-acetamido-2,6-dideoxy-beta-L-lyxo-4-hexulose. Reaction R12553. No gene is listed for this step.
3. UDP-2-acetamido-2,6-dideoxy-beta-L-lyxo-4-hexulose <=> UDP-2-acetamido-2,6-dideoxy-beta-L-talose. Reaction R12552. No gene is listed for this step.
4. UDP-2-acetamido-2,6-dideoxy-beta-L-talose <=> UDP-N-acetyl-beta-L-fucosamine (R10676, EC 5.1.3.28). Catalysed by UDP-N-acetyl-L-fucosamine synthase: wecB (G5S37_11400).

UDP-GalNAcA biosynthesis, UDP-GlcNAc => UDP-GalNAcA (module M01036, partly present):
1. UDP-N-acetyl-alpha-D-glucosamine <=> UDP-N-acetyl-2-amino-2-deoxy-D-glucuronate. Reaction R00421. No gene is listed for this step.
2. UDP-N-acetyl-2-amino-2-deoxy-D-glucuronate <=> UDP-N-acetyl-D-galactosaminuronic acid (R08706, EC 5.1.3.45). Catalysed by UDP-N-acetylglucosamine/UDP-N-acetyl-alpha-D-glucosaminouronate 4-epimerase: G5S37_23140.
3. From the substrate of step 1: UDP-N-acetyl-alpha-D-glucosamine <=> UDP-N-acetyl-D-galactosamine (R00418, EC 5.1.3.7). Catalysed by UDP-N-acetylglucosamine/UDP-N-acetyl-alpha-D-glucosaminouronate 4-epimerase: G5S37_23140.
4. UDP-N-acetyl-D-galactosamine <=> UDP-N-acetyl-D-galactosaminuronic acid. Reaction R06894. No gene is listed for this step.

UDP-MurNAc biosynthesis, anhMurNAc => UDP-MurNAc (module M00996, partly present):
1. 1,6-Anhydro-N-acetyl-beta-muramate <=> N-Acetylmuramic acid 6-phosphate. Reaction R12755. No gene is listed for this step.
2. N-Acetylmuramic acid 6-phosphate <=> N-Acetylmuramate. Reaction R11785. No gene is listed for this step.
3. N-Acetylmuramate <=> N-Acetylmuramic acid alpha-1-phosphate. N-Acetylmuramate + ATP <=> N-Acetylmuramic acid alpha-1-phosphate + ADP (R11024, EC 2.7.1.221). Catalysed by N-acetylmuramate 1-kinase: G5S37_26505.
4. N-Acetylmuramic acid alpha-1-phosphate <=> UDP-N-acetylmuramate. N-Acetylmuramic acid alpha-1-phosphate + UTP <=> UDP-N-acetylmuramate + Diphosphate (R11025, EC 2.7.7.99). Catalysed by N-acetyl-alpha-D-muramate 1-phosphate uridylyltransferase: G5S37_00865.

Further reactions:
- trans-Hex-2-enoyl-CoA <=> Hexanoyl-CoA. trans-Hex-2-enoyl-CoA + NADPH + H+ <=> Hexanoyl-CoA + NADP+ (R06985, EC 1.3.1.38). Catalysed by mitochondrial enoyl-[acyl-carrier protein] reductase / trans-2-enoyl-CoA reductase: G5S37_20485.
- trans-Oct-2-enoyl-CoA <=> Octanoyl-CoA. Octanoyl-CoA + NADP+ <=> trans-Oct-2-enoyl-CoA + NADPH + H+ (R03776, EC 1.3.1.38). Catalysed by mitochondrial enoyl-[acyl-carrier protein] reductase / trans-2-enoyl-CoA reductase: G5S37_20485.
- trans-Dec-2-enoyl-CoA <=> Decanoyl-CoA. Decanoyl-CoA + NADP+ <=> trans-Dec-2-enoyl-CoA + NADPH + H+ (R04753, EC 1.3.1.38). Catalysed by mitochondrial enoyl-[acyl-carrier protein] reductase / trans-2-enoyl-CoA reductase: G5S37_20485.
- 2-trans-Dodecenoyl-CoA <=> Lauroyl-CoA. Lauroyl-CoA + NADP+ <=> 2-trans-Dodecenoyl-CoA + NADPH + H+ (R03856, EC 1.3.1.38). Catalysed by mitochondrial enoyl-[acyl-carrier protein] reductase / trans-2-enoyl-CoA reductase: G5S37_20485.
- trans-Tetradec-2-enoyl-CoA <=> Tetradecanoyl-CoA. Tetradecanoyl-CoA + NADP+ <=> trans-Tetradec-2-enoyl-CoA + NADPH + H+ (R03989, EC 1.3.1.38). Catalysed by mitochondrial enoyl-[acyl-carrier protein] reductase / trans-2-enoyl-CoA reductase: G5S37_20485.
- trans-Hexadec-2-enoyl-CoA <=> Palmitoyl-CoA. Palmitoyl-CoA + NADP+ <=> trans-Hexadec-2-enoyl-CoA + NADPH + H+ (R01278, EC 1.3.1.38). Catalysed by mitochondrial enoyl-[acyl-carrier protein] reductase / trans-2-enoyl-CoA reductase: G5S37_20485.
- Delta7-Avenasterol <=> 5-Dehydroavenasterol. Delta7-Avenasterol + 2 Ferrocytochrome b5 + Oxygen + 2 H+ <=> 5-Dehydroavenasterol + 2 Ferricytochrome b5 + 2 H2O (R07486, EC 1.14.19.20). Catalysed by Delta7-sterol 5-desaturase: G5S37_14740.
- Episterol <=> 5-Dehydroepisterol. Episterol + 2 Ferrocytochrome b5 + Oxygen + 2 H+ <=> 5-Dehydroepisterol + 2 Ferricytochrome b5 + 2 H2O (R07491, EC 1.14.19.20). Catalysed by Delta7-sterol 5-desaturase: G5S37_14740.
- 3-Hydroxypropionyl-CoA <=> Propenoyl-CoA. 3-Hydroxypropionyl-CoA <=> Propenoyl-CoA + H2O (R03045, EC 4.2.1.17). Catalysed by 3-hydroxyacyl-CoA dehydrogenase / enoyl-CoA hydratase / 3-hydroxybutyryl-CoA epimerase: G5S37_08275.
- trans,trans-Farnesyl diphosphate <=> Presqualene diphosphate. 2 trans,trans-Farnesyl diphosphate <=> Diphosphate + Presqualene diphosphate (R00702, EC 2.5.1.21). Catalysed by farnesyl-diphosphate farnesyltransferase: G5S37_18030.
- Presqualene diphosphate <=> Squalene. Presqualene diphosphate + NADPH + H+ <=> Diphosphate + Squalene + NADP+ (R02872, EC 2.5.1.21). Catalysed by farnesyl-diphosphate farnesyltransferase: G5S37_18030.
- Lathosterol <=> 7-Dehydrocholesterol. Lathosterol + 2 Ferrocytochrome b5 + Oxygen + 2 H+ <=> 7-Dehydrocholesterol + 2 Ferricytochrome b5 + 2 H2O (R07215, EC 1.14.19.20). Catalysed by Delta7-sterol 5-desaturase: G5S37_14740.
- Catechol <=> 2-Hydroxymuconate semialdehyde. Catechol + Oxygen <=> 2-Hydroxymuconate semialdehyde (R00816, EC 1.13.11.2). Catalysed by catechol 2,3-dioxygenase: G5S37_19180.
- 4-Methylcatechol <=> 2-Hydroxy-5-methyl-cis,cis-muconic semialdehyde. 4-Methylcatechol + Oxygen <=> 2-Hydroxy-5-methyl-cis,cis-muconic semialdehyde (R05295, EC 1.13.11.2). Catalysed by catechol 2,3-dioxygenase: G5S37_19180.
- 3-Oxo-OPC8-CoA <=> OPC6-CoA. OPC6-CoA + Acetyl-CoA <=> CoA + 3-Oxo-OPC8-CoA (R07891, EC 2.3.1.16). Catalysed by acetyl-CoA acyltransferase: G5S37_08280.
- 3-Oxo-OPC6-CoA <=> OPC4-CoA. OPC4-CoA + Acetyl-CoA <=> CoA + 3-Oxo-OPC6-CoA (R07895, EC 2.3.1.16). Catalysed by acetyl-CoA acyltransferase: G5S37_08280.
- 3-Oxo-OPC4-CoA <=> (+)-7-Isojasmonic acid CoA. (+)-7-Isojasmonic acid CoA + Acetyl-CoA <=> CoA + 3-Oxo-OPC4-CoA (R07899, EC 2.3.1.16). Catalysed by acetyl-CoA acyltransferase: G5S37_08280.
- 2-Oxoglutarate <=> L-Glutamate. L-Glutamate + NADP+ + H2O <=> 2-Oxoglutarate + Ammonia + NADPH + H+ (R00248, EC 1.4.1.13, 1.4.1.3). Catalysed by glutamate dehydrogenase (NAD(P)+): G5S37_02760; glutamate synthase (NADPH) large chain: gltB (G5S37_25000).
- D-Erythrose 4-phosphate + Glycerone phosphate <=> Sedoheptulose 1,7-bisphosphate. Sedoheptulose 1,7-bisphosphate <=> Glycerone phosphate + D-Erythrose 4-phosphate (R01829, EC 4.1.2.13). Catalysed by fructose-bisphosphate aldolase, class II: fbaA; fructose-bisphosphate aldolase, class I: G5S37_05715, G5S37_21620.
- 5'-Methylthioadenosine <=> S-Methyl-5-thio-D-ribose 1-phosphate. 5'-Methylthioadenosine + Orthophosphate <=> Adenine + S-Methyl-5-thio-D-ribose 1-phosphate (R01402, EC 2.4.2.28). Catalysed by 5'-methylthioadenosine phosphorylase: mtnP (G5S37_22480); purine-nucleoside/S-methyl-5'-thioadenosine phosphorylase / adenosine deaminase: G5S37_17255.
- S-Methyl-5-thio-D-ribose 1-phosphate <=> S-Methyl-5-thio-D-ribulose 1-phosphate (R04420, EC 5.3.1.23). Catalysed by methylthioribose-1-phosphate isomerase: mtnA (G5S37_30890).
